# Sulfur cycle - Burkholderia pseudomallei 668
KEGG pathway bpd01320
Organism: Burkholderia pseudomallei 668 (Prokaryotes > Bacteria > Betaproteobacteria > Burkholderia)
Genes are placed on KEGG's reference pathway by orthology. The organism may not use every step.
Class: Pathway map

[Assimilatory sulfate reduction, sulfate => H2S (module M00176, complete in this genome)]
1) Sulfate => Adenylyl sulfate. ATP + Sulfate <=> Diphosphate + Adenylyl sulfate (R00529, EC 2.7.7.4). Catalysed by sulfate adenylyltransferase subunit 1: cysN (BURPS668_1010); sulfate adenylyltransferase subunit 2: cysD (BURPS668_1009), cysD (BURPS668_2510), cysD (BURPS668_A1702).
2) Adenylyl sulfate => 3'-Phosphoadenylyl sulfate. ATP + Adenylyl sulfate <=> ADP + 3'-Phosphoadenylyl sulfate (R00509, EC 2.7.1.25). Catalysed by adenylylsulfate kinase: cysC (BURPS668_2526), cysC (BURPS668_2676), cysC (BURPS668_A2763).
3) 3'-Phosphoadenylyl sulfate => Sulfite. Thioredoxin + 3'-Phosphoadenylyl sulfate <=> Thioredoxin disulfide + Sulfite + Adenosine 3',5'-bisphosphate (R02021, EC 1.8.4.8). Catalysed by phosphoadenosine phosphosulfate reductase: BURPS668_1008.
4) Sulfite => Hydrogen sulfide. Hydrogen sulfide + 3 NADP+ + 3 H2O <=> Sulfite + 3 NADPH + 3 H+ (R00858, EC 1.8.1.2). Catalysed by sulfite reductase (NADPH) flavoprotein alpha-component: narB (BURPS668_A1752), BURPS668_A2078; sulfite reductase (NADPH) hemoprotein beta-component: BURPS668_1006, BURPS668_1435.

[Further reactions]
  Thiosulfate => Tetrathionate. 2 Thiosulfate + 2 Ferricytochrome c <=> Tetrathionate + 2 Ferrocytochrome c (R00029, EC 1.8.2.2). Catalysed by thiosulfate dehydrogenase: BURPS668_A2484.
  Hydrogen sulfide => L-Cysteine. O-Acetyl-L-serine + Hydrogen sulfide <=> L-Cysteine + Acetate (R00897, EC 2.5.1.47). Catalysed by cysteine synthase: BURPS668_A1534.

[Modules complete in this genome]
  Cysteine biosynthesis, serine => cysteine (M00021)
  Assimilatory sulfate reduction, sulfate => H2S (M00176)
